Pathway: Metabolic pathways - Burkholderia cenocepacia H111 (part 3 of 11)
KEGG pathway bceo01100
Organism: Burkholderia cenocepacia H111 (Prokaryotes > Bacteria > Betaproteobacteria > Burkholderia)
Genes are placed on KEGG's reference pathway by orthology. The organism may not use every step.

NAD biosynthesis, aspartate => quinolinate => NAD (module M00115, complete in this genome)
(4) Nicotinate D-ribonucleotide <=> Deamino-NAD+. ATP + Nicotinate D-ribonucleotide <=> Diphosphate + Deamino-NAD+ (R03005, EC 2.7.7.1, 2.7.7.18). Catalysed by nicotinate-nucleotide adenylyltransferase: I35_2318; bifunctional NMN adenylyltransferase/nudix hydrolase: I35_5921.
(5) Deamino-NAD+ <=> NAD+. ATP + Deamino-NAD+ + Ammonia <=> AMP + Diphosphate + NAD+ (R00189, EC 6.3.1.5). Catalysed by NAD+ synthase: nadE (I35_6375). Alternatively: ATP + Deamino-NAD+ + L-Glutamine + H2O <=> AMP + Diphosphate + NAD+ + L-Glutamate (R00257, EC 6.3.5.1). Catalysed by NAD+ synthase (glutamine-hydrolysing): I35_2478.

Benzoate degradation, benzoate => catechol / methylbenzoate => methylcatechol (module M00551, complete in this genome)
(1) Benzoate <=> (1R,6S)-1,6-Dihydroxycyclohexa-2,4-diene-1-carboxylate. Benzoate + NADH + H+ + Oxygen <=> (1R,6S)-1,6-Dihydroxycyclohexa-2,4-diene-1-carboxylate + NAD+ (R05621, EC 1.14.12.10). Catalysed by benzoate/toluate 1,2-dioxygenase subunit alpha: benA (I35_7540); benzoate/toluate 1,2-dioxygenase subunit beta: benB (I35_7539); benzoate/toluate 1,2-dioxygenase reductase component: benC (I35_7538).
(2) (1R,6S)-1,6-Dihydroxycyclohexa-2,4-diene-1-carboxylate <=> Catechol. (1R,6S)-1,6-Dihydroxycyclohexa-2,4-diene-1-carboxylate + NAD+ <=> Catechol + NADH + CO2 + H+ (R00813, EC 1.3.1.25). Catalysed by dihydroxycyclohexadiene carboxylate dehydrogenase: I35_7537.
(3) New starting compound: Toluate <=> cis-1,2-Dihydroxy-4-methylcyclohexa-3,5-diene-1-carboxylate. Toluate + Oxygen + NADH + H+ <=> cis-1,2-Dihydroxy-4-methylcyclohexa-3,5-diene-1-carboxylate + NAD+ (R05290, EC 1.14.12.-). Catalysed by benzoate/toluate 1,2-dioxygenase subunit alpha: benA; benzoate/toluate 1,2-dioxygenase subunit beta: benB; benzoate/toluate 1,2-dioxygenase reductase component: benC.
(4) cis-1,2-Dihydroxy-4-methylcyclohexa-3,5-diene-1-carboxylate <=> 4-Methylcatechol. cis-1,2-Dihydroxy-4-methylcyclohexa-3,5-diene-1-carboxylate + NAD+ <=> 4-Methylcatechol + CO2 + NADH + H+ (R05292, EC 1.3.1.67). Catalysed by dihydroxycyclohexadiene carboxylate dehydrogenase: I35_7537.
(5) New starting compound: o-Toluate <=> 1,2-Dihydroxy-6-methylcyclohexa-3,5-dienecarboxylate. o-Toluate + Oxygen + NADH + H+ <=> 1,2-Dihydroxy-6-methylcyclohexa-3,5-dienecarboxylate + NAD+ (R05428, EC 1.14.12.-). Catalysed by benzoate/toluate 1,2-dioxygenase subunit alpha: benA; benzoate/toluate 1,2-dioxygenase subunit beta: benB; benzoate/toluate 1,2-dioxygenase reductase component: benC.
(6) 1,2-Dihydroxy-6-methylcyclohexa-3,5-dienecarboxylate <=> 2,3-Dihydroxytoluene. 1,2-Dihydroxy-6-methylcyclohexa-3,5-dienecarboxylate + NAD+ <=> 2,3-Dihydroxytoluene + NADH + CO2 + H+ (R05314, EC 1.3.1.68). Catalysed by dihydroxycyclohexadiene carboxylate dehydrogenase: I35_7537.
(7) New starting compound: m-Methylbenzoate <=> 1,6-Dihydroxy-5-methylcyclohexa-2,4-dienecarboxylate. m-Methylbenzoate + NADH + Oxygen + H+ <=> 1,6-Dihydroxy-5-methylcyclohexa-2,4-dienecarboxylate + NAD+ (R05665, EC 1.14.12.-). Catalysed by benzoate/toluate 1,2-dioxygenase subunit alpha: benA; benzoate/toluate 1,2-dioxygenase subunit beta: benB; benzoate/toluate 1,2-dioxygenase reductase component: benC.
(8) 1,6-Dihydroxy-5-methylcyclohexa-2,4-dienecarboxylate <=> 2,3-Dihydroxytoluene. 1,6-Dihydroxy-5-methylcyclohexa-2,4-dienecarboxylate + NAD+ <=> 2,3-Dihydroxytoluene + CO2 + NADH + H+ (R05309, EC 1.3.1.-). Catalysed by dihydroxycyclohexadiene carboxylate dehydrogenase: I35_7537.

PreQ1 biosynthesis, GTP => 7-Aminomethyl-7-deazaguanine (module M00988, complete in this genome)
(1) GTP <=> Formamidopyrimidine nucleoside triphosphate. Reaction R00428 (folE, I35_4830, I35_6424), as in step 1 of module M00126.
(2) Formamidopyrimidine nucleoside triphosphate <=> 2,5-Diaminopyrimidine nucleoside triphosphate. Reaction R05046 (folE, I35_4830, I35_6424), as in step 2 of module M00126.
(3) 2,5-Diaminopyrimidine nucleoside triphosphate <=> 2,5-Diamino-6-(5'-triphosphoryl-3',4'-trihydroxy-2'-oxopentyl)-amino-4-oxopyrimidine. Reaction R05048 (folE, I35_4830, I35_6424), as in step 3 of module M00126.
(4) 2,5-Diamino-6-(5'-triphosphoryl-3',4'-trihydroxy-2'-oxopentyl)-amino-4-oxopyrimidine <=> 7,8-Dihydroneopterin 3'-triphosphate. Reaction R04639 (folE, I35_4830, I35_6424), as in step 4 of module M00126.
(5) 7,8-Dihydroneopterin 3'-triphosphate <=> 6-Carboxy-5,6,7,8-tetrahydropterin. 7,8-Dihydroneopterin 3'-triphosphate + H2O <=> 6-Carboxy-5,6,7,8-tetrahydropterin + Acetaldehyde + Triphosphate (R09959, EC 4.1.2.50). Catalysed by 6-pyruvoyltetrahydropterin/6-carboxytetrahydropterin synthase: I35_3190, I35_6423.
(6) 6-Carboxy-5,6,7,8-tetrahydropterin <=> 7-Carboxy-7-carbaguanine. 6-Carboxy-5,6,7,8-tetrahydropterin <=> 7-Carboxy-7-carbaguanine + Ammonia (R10002, EC 4.3.99.3). Catalysed by 7-carboxy-7-deazaguanine synthase: I35_3191.
(7) 7-Carboxy-7-carbaguanine <=> 7-Cyano-7-carbaguanine. 2 ATP + Ammonia + 7-Carboxy-7-carbaguanine <=> 2 AMP + 2 Diphosphate + 7-Cyano-7-carbaguanine (R09978, EC 6.3.4.20). Catalysed by 7-cyano-7-deazaguanine synthase: I35_3192.
(8) 7-Cyano-7-carbaguanine <=> 7-Aminomethyl-7-carbaguanine. 7-Aminomethyl-7-carbaguanine + 2 NADP+ <=> 7-Cyano-7-carbaguanine + 2 NADPH + 2 H+ (R07605, EC 1.7.1.13). Catalysed by 7-cyano-7-deazaguanine reductase: queF (I35_2801).

Shikimate pathway, phosphoenolpyruvate + erythrose-4P => chorismate (module M00022, complete in this genome)
(1) Phosphoenolpyruvate + D-Erythrose 4-phosphate <=> 2-Dehydro-3-deoxy-D-arabino-heptonate 7-phosphate. Phosphoenolpyruvate + D-Erythrose 4-phosphate + H2O <=> 2-Dehydro-3-deoxy-D-arabino-heptonate 7-phosphate + Orthophosphate (R01826, EC 2.5.1.54). Catalysed by 3-deoxy-7-phosphoheptulonate synthase: aroG (I35_0592), aroG (I35_6642).
(2) 2-Dehydro-3-deoxy-D-arabino-heptonate 7-phosphate <=> 3-Dehydroquinate. 2-Dehydro-3-deoxy-D-arabino-heptonate 7-phosphate <=> 3-Dehydroquinate + Orthophosphate (R03083, EC 4.2.3.4). Catalysed by 3-dehydroquinate synthase: aroB (I35_0269).
(3) 3-Dehydroquinate <=> 3-Dehydroshikimate. 3-Dehydroquinate <=> 3-Dehydroshikimate + H2O (R03084, EC 4.2.1.10). Catalysed by 3-dehydroquinate dehydratase II: aroQ (I35_0456), aroQ (I35_6402).
(4) 3-Dehydroshikimate <=> Shikimate. Shikimate + NADP+ <=> 3-Dehydroshikimate + NADPH + H+ (R02413, EC 1.1.1.25). Catalysed by shikimate dehydrogenase: aroE (I35_0462), I35_7385.
(5) Shikimate <=> Shikimate 3-phosphate. ATP + Shikimate <=> ADP + Shikimate 3-phosphate (R02412, EC 2.7.1.71). Catalysed by shikimate kinase: aroK (I35_0268).
(6) Shikimate 3-phosphate <=> 5-O-(1-Carboxyvinyl)-3-phosphoshikimate. Phosphoenolpyruvate + Shikimate 3-phosphate <=> Orthophosphate + 5-O-(1-Carboxyvinyl)-3-phosphoshikimate (R03460, EC 2.5.1.19). Catalysed by 3-phosphoshikimate 1-carboxyvinyltransferase: aroA (I35_0911).
(7) 5-O-(1-Carboxyvinyl)-3-phosphoshikimate <=> Chorismate. 5-O-(1-Carboxyvinyl)-3-phosphoshikimate <=> Chorismate + Orthophosphate (R01714, EC 4.2.3.5). Catalysed by chorismate synthase: aroC (I35_1366).

Betaine degradation, bacteria, betaine => pyruvate (module M00975, complete in this genome)
(1) Betaine <=> N,N-Dimethylglycine. Betaine + NADH + H+ + Oxygen <=> N,N-Dimethylglycine + NAD+ + Formaldehyde + H2O (R13016, EC 1.14.13.251). Catalysed by glycine betaine monooxygenase A: I35_6210, I35_7808; glycine betaine monooxygenase B: I35_6209, I35_7807.
(2) N,N-Dimethylglycine <=> Sarcosine. N,N-Dimethylglycine + 2 Oxidized ferredoxin + H2O <=> Sarcosine + Formaldehyde + 2 Reduced ferredoxin + 2 H+ (R13028, EC 1.5.7.3). Catalysed by N,N-dimethylglycine/sarcosine dehydrogenase: I35_6214; N,N-dimethylglycine/sarcosine dehydrogenase ferredoxin subunit: I35_6213; N,N-dimethylglycine/sarcosine catabolism electron transfer flavoprotein subunit alpha: etfA (I35_6212); N,N-dimethylglycine/sarcosine catabolism electron transfer flavoprotein subunit beta: etfB (I35_6211).
(3) Sarcosine <=> Glycine. Sarcosine + H2O + Oxygen <=> Glycine + Formaldehyde + Hydrogen peroxide (R00610, EC 1.5.3.1). Catalysed by sarcosine oxidase, subunit alpha: soxA (I35_6285); sarcosine oxidase, subunit beta: soxB (I35_6287); sarcosine oxidase, subunit delta: soxD (I35_6286); sarcosine oxidase, subunit gamma: soxG (I35_6284). Alternatively: Sarcosine + Tetrahydrofolate + Oxygen <=> Glycine + 5,10-Methylenetetrahydrofolate + Hydrogen peroxide (R12967, EC 1.5.3.24). Catalysed by sarcosine oxidase, subunit alpha: soxA; sarcosine oxidase, subunit beta: soxB; sarcosine oxidase, subunit delta: soxD; sarcosine oxidase, subunit gamma: soxG. Alternatively: Sarcosine + 2 Oxidized ferredoxin + H2O <=> Glycine + Formaldehyde + 2 Reduced ferredoxin + 2 H+ (R13029, EC 1.5.7.3). Catalysed by N,N-dimethylglycine/sarcosine dehydrogenase: I35_6214; N,N-dimethylglycine/sarcosine dehydrogenase ferredoxin subunit: I35_6213; N,N-dimethylglycine/sarcosine catabolism electron transfer flavoprotein subunit alpha: etfA; N,N-dimethylglycine/sarcosine catabolism electron transfer flavoprotein subunit beta: etfB.
(4) Glycine <=> L-Serine. 5,10-Methylenetetrahydrofolate + Glycine + H2O <=> Tetrahydrofolate + L-Serine (R00945, EC 2.1.2.1). Catalysed by glycine hydroxymethyltransferase: I35_0654, glyA (I35_6217), I35_7812, I35_7821.
(5) L-Serine <=> Pyruvate. L-Serine <=> Pyruvate + Ammonia (R00220, EC 4.3.1.17, 4.3.1.19). Catalysed by L-serine dehydratase: sdaA (I35_0073), sdaB (I35_6288); threonine dehydratase: I35_1942, ilvA (I35_2800), eutB (I35_7024); L-serine/L-threonine ammonia-lyase: I35_1141.

UDP-MurNAc biosynthesis, Fru-6P => UDP-MurNAc (module M00995, complete in this genome)
(1) D-Fructose 6-phosphate <=> D-Glucosamine 6-phosphate. L-Glutamine + D-Fructose 6-phosphate <=> L-Glutamate + D-Glucosamine 6-phosphate (R00768, EC 2.6.1.16). Catalysed by glutamine---fructose-6-phosphate transaminase (isomerizing): glmS (I35_1216), I35_2894, glmS1 (I35_3057), glmS2 (I35_4371), glmS4 (I35_5071).
(2) D-Glucosamine 6-phosphate <=> alpha-D-Glucosamine 1-phosphate. alpha-D-Glucosamine 1-phosphate <=> D-Glucosamine 6-phosphate (R02060, EC 5.4.2.10). Catalysed by phosphoglucosamine mutase: glmM (I35_1184).
(3) alpha-D-Glucosamine 1-phosphate <=> N-Acetyl-alpha-D-glucosamine 1-phosphate. Acetyl-CoA + alpha-D-Glucosamine 1-phosphate <=> CoA + N-Acetyl-alpha-D-glucosamine 1-phosphate (R05332, EC 2.3.1.157). Catalysed by bifunctional UDP-N-acetylglucosamine pyrophosphorylase / glucosamine-1-phosphate N-acetyltransferase: glmU (I35_3056).
(4) N-Acetyl-alpha-D-glucosamine 1-phosphate <=> UDP-N-acetyl-alpha-D-glucosamine. UTP + N-Acetyl-alpha-D-glucosamine 1-phosphate <=> Diphosphate + UDP-N-acetyl-alpha-D-glucosamine (R00416, EC 2.7.7.23). Catalysed by bifunctional UDP-N-acetylglucosamine pyrophosphorylase / glucosamine-1-phosphate N-acetyltransferase: glmU.
(5) UDP-N-acetyl-alpha-D-glucosamine <=> UDP-N-acetyl-3-(1-carboxyvinyl)-D-glucosamine. Phosphoenolpyruvate + UDP-N-acetyl-alpha-D-glucosamine <=> UDP-N-acetyl-3-(1-carboxyvinyl)-D-glucosamine + Orthophosphate (R00660, EC 2.5.1.7). Catalysed by UDP-N-acetylglucosamine 1-carboxyvinyltransferase: murA (I35_0301), I35_5373.
(6) UDP-N-acetyl-3-(1-carboxyvinyl)-D-glucosamine <=> UDP-N-acetylmuramate. UDP-N-acetylmuramate + NAD+ <=> UDP-N-acetyl-3-(1-carboxyvinyl)-D-glucosamine + NADH + H+ (R03191, EC 1.3.1.98). Catalysed by UDP-N-acetylmuramate dehydrogenase: I35_2625. Alternatively: UDP-N-acetylmuramate + NADP+ <=> UDP-N-acetyl-3-(1-carboxyvinyl)-D-glucosamine + NADPH + H+ (R03192, EC 1.3.1.98). Catalysed by UDP-N-acetylmuramate dehydrogenase: I35_2625.

Tryptophan biosynthesis, chorismate => tryptophan (module M00023, complete in this genome)
(1) Chorismate <=> Anthranilate. Chorismate + Ammonia <=> Anthranilate + Pyruvate + H2O (R00985, EC 4.1.3.27). Catalysed by anthranilate synthase component I: trpE (I35_0389); anthranilate synthase component II: trpG (I35_0388). Alternatively: Chorismate + L-Glutamine <=> Anthranilate + Pyruvate + L-Glutamate (R00986, EC 4.1.3.27). Catalysed by anthranilate synthase component I: trpE; anthranilate synthase component II: trpG.
(2) Anthranilate <=> N-(5-Phospho-D-ribosyl)anthranilate. N-(5-Phospho-D-ribosyl)anthranilate + Diphosphate <=> Anthranilate + 5-Phospho-alpha-D-ribose 1-diphosphate (R01073, EC 2.4.2.18). Catalysed by anthranilate phosphoribosyltransferase: trpD (I35_0387).
(3) N-(5-Phospho-D-ribosyl)anthranilate <=> 1-(2-Carboxyphenylamino)-1-deoxy-D-ribulose 5-phosphate (R03509, EC 5.3.1.24). Catalysed by phosphoribosylanthranilate isomerase: trpF (I35_4912).
(4) 1-(2-Carboxyphenylamino)-1-deoxy-D-ribulose 5-phosphate <=> Indoleglycerol phosphate. 1-(2-Carboxyphenylamino)-1-deoxy-D-ribulose 5-phosphate <=> Indoleglycerol phosphate + CO2 + H2O (R03508, EC 4.1.1.48). Catalysed by indole-3-glycerol phosphate synthase: trpC (I35_0386), trpC (I35_6007).
(5) Indoleglycerol phosphate <=> L-Tryptophan. L-Serine + Indoleglycerol phosphate <=> L-Tryptophan + D-Glyceraldehyde 3-phosphate + H2O (R02722, EC 4.2.1.20). Catalysed by tryptophan synthase alpha chain: trpA (I35_4915); tryptophan synthase beta chain: trpB (I35_4913).

Ornithine biosynthesis, glutamate => ornithine (module M00028, complete in this genome)
(1) L-Glutamate <=> N-Acetyl-L-glutamate. Acetyl-CoA + L-Glutamate <=> CoA + N-Acetyl-L-glutamate (R00259, EC 2.3.1.1). Catalysed by glutamate N-acetyltransferase / amino-acid N-acetyltransferase: argJ (I35_0423); amino-acid N-acetyltransferase: I35_2158.
(2) N-Acetyl-L-glutamate <=> N-Acetyl-L-glutamate 5-phosphate. ATP + N-Acetyl-L-glutamate <=> ADP + N-Acetyl-L-glutamate 5-phosphate (R02649, EC 2.7.2.8). Catalysed by acetylglutamate kinase: argB (I35_3169), I35_4437.
(3) N-Acetyl-L-glutamate 5-phosphate <=> N-Acetyl-L-glutamate 5-semialdehyde. N-Acetyl-L-glutamate 5-semialdehyde + Orthophosphate + NADP+ <=> N-Acetyl-L-glutamate 5-phosphate + NADPH + H+ (R03443, EC 1.2.1.38). Catalysed by N-acetyl-gamma-glutamyl-phosphate reductase: argC (I35_0191), argC (I35_4018).
(4) N-Acetyl-L-glutamate 5-semialdehyde <=> N-Acetylornithine. N-Acetylornithine + 2-Oxoglutarate <=> N-Acetyl-L-glutamate 5-semialdehyde + L-Glutamate (R02283, EC 2.6.1.11). Catalysed by acetylornithine/N-succinyldiaminopimelate aminotransferase: argD.
(5) N-Acetylornithine <=> L-Ornithine. N-Acetylornithine + H2O <=> Acetate + L-Ornithine (R00669, EC 3.5.1.16). Catalysed by acetylornithine deacetylase: I35_1941, I35_7649. Alternatively: N-Acetylornithine + L-Glutamate <=> L-Ornithine + N-Acetyl-L-glutamate (R02282, EC 2.3.1.35). Catalysed by glutamate N-acetyltransferase / amino-acid N-acetyltransferase: argJ.

Pyrimidine degradation, uracil => beta-alanine, thymine => 3-aminoisobutanoate (module M00046, complete in this genome)
(1) Uracil <=> 5,6-Dihydrouracil. 5,6-Dihydrouracil + NAD+ <=> Uracil + NADH + H+ (R00977, EC 1.3.1.1). Catalysed by dihydropyrimidine dehydrogenase (NAD+) subunit PreT: I35_7857; dihydropyrimidine dehydrogenase (NAD+) subunit PreA: I35_7856.
(2) 5,6-Dihydrouracil <=> 3-Ureidopropionate. 5,6-Dihydrouracil + H2O <=> 3-Ureidopropionate (R02269, EC 3.5.2.2). Catalysed by dihydropyrimidinase: dhT (I35_7854).
(3) 3-Ureidopropionate <=> beta-Alanine. 3-Ureidopropionate + H2O <=> beta-Alanine + CO2 + Ammonia (R00905, EC 3.5.1.6). Catalysed by beta-ureidopropionase / N-carbamoyl-L-amino-acid hydrolase: I35_1137, I35_4245, I35_5068, I35_7143, I35_7858.
(4) New starting compound: Thymine <=> (R)-5,6-Dihydrothymine. (R)-5,6-Dihydrothymine + NAD+ <=> Thymine + NADH + H+ (R11026, EC 1.3.1.1). Catalysed by dihydropyrimidine dehydrogenase (NAD+) subunit PreT: I35_7857; dihydropyrimidine dehydrogenase (NAD+) subunit PreA: I35_7856.
(5) (R)-5,6-Dihydrothymine <=> (R)-3-Ureidoisobutyrate. (R)-5,6-Dihydrothymine + H2O <=> (R)-3-Ureidoisobutyrate (R03055, EC 3.5.2.2). Catalysed by dihydropyrimidinase: dhT.
(6) (R)-3-Ureidoisobutyrate <=> (R)-3-Amino-2-methylpropanoate. (R)-3-Ureidoisobutyrate + H2O <=> (R)-3-Amino-2-methylpropanoate + CO2 + Ammonia (R04666, EC 3.5.1.6). Catalysed by beta-ureidopropionase / N-carbamoyl-L-amino-acid hydrolase: I35_1137, I35_4245, I35_5068, I35_7143, I35_7858.

Glyoxylate cycle (module M00012, complete in this genome)
(1) Acetyl-CoA + Oxaloacetate <=> Citrate. Reaction R00351 (I35_2604, I35_4730, gltA, prpC), as in step 1 of module M00009.
(2) Citrate <=> cis-Aconitate. Reaction R01325 (acnA, acnB), as in step 2 of module M00009.
(3) cis-Aconitate <=> Isocitrate. Reaction R01900 (acnA, acnB), as in step 2 of module M00009.
(4) Isocitrate <=> Glyoxylate. Isocitrate <=> Succinate + Glyoxylate (R00479, EC 4.1.3.1). Catalysed by isocitrate/methylisocitrate lyase: aceA, I35_5447.
(5) Acetyl-CoA + Glyoxylate <=> (S)-Malate. (S)-Malate + CoA <=> Acetyl-CoA + H2O + Glyoxylate (R00472, EC 2.3.3.9). Catalysed by malate synthase: aceB (I35_2049), glcB (I35_6701).
(6) (S)-Malate <=> Oxaloacetate. Reaction R00342 (mdh), as in step 10 of module M00009.

Threonine biosynthesis, aspartate => homoserine => threonine (module M00018, complete in this genome)
(1) L-Aspartate <=> 4-Phospho-L-aspartate. Reaction R00480 (ask), as in step 1 of module M00016.
(2) 4-Phospho-L-aspartate <=> L-Aspartate 4-semialdehyde. Reaction R02291 (asd), as in step 2 of module M00016.
(3) L-Aspartate 4-semialdehyde <=> L-Homoserine. L-Homoserine + NAD+ <=> L-Aspartate 4-semialdehyde + NADH + H+ (R01773, EC 1.1.1.3). Catalysed by homoserine dehydrogenase: hom (I35_1846). Alternatively: L-Homoserine + NADP+ <=> L-Aspartate 4-semialdehyde + NADPH + H+ (R01775, EC 1.1.1.3). Catalysed by homoserine dehydrogenase: hom.
(4) L-Homoserine <=> O-Phospho-L-homoserine. ATP + L-Homoserine <=> ADP + O-Phospho-L-homoserine (R01771, EC 2.7.1.39). Catalysed by homoserine kinase type II: I35_4812.
(5) O-Phospho-L-homoserine <=> L-Threonine. O-Phospho-L-homoserine + H2O <=> L-Threonine + Orthophosphate (R01466, EC 4.2.3.1). Catalysed by threonine synthase: thrC (I35_1845).

Purine degradation, xanthine => urea (module M00546, complete in this genome)
(1) Xanthine <=> Urate. Xanthine + NAD+ + H2O <=> Urate + NADH + H+ (R02103, EC 1.17.1.4). Catalysed by xanthine dehydrogenase YagR molybdenum-binding subunit: yagR (I35_3027); xanthine dehydrogenase YagS FAD-binding subunit: yagS (I35_3028); xanthine dehydrogenase small subunit: xdhA (I35_0688); xanthine dehydrogenase large subunit: xdhB (I35_0689); xanthine dehydrogenase YagT iron-sulfur-binding subunit: yagT (I35_3029), I35_5407.
(2) Urate <=> 5-Hydroxyisourate. Urate + NADH + H+ + Oxygen <=> 5-Hydroxyisourate + NAD+ + H2O (R09514, EC 1.14.13.113). Catalysed by FAD-dependent urate hydroxylase: I35_4504.
(3) 5-Hydroxyisourate <=> 5-Hydroxy-2-oxo-4-ureido-2,5-dihydro-1H-imidazole-5-carboxylate. 5-Hydroxyisourate + H2O <=> 5-Hydroxy-2-oxo-4-ureido-2,5-dihydro-1H-imidazole-5-carboxylate (R06601, EC 3.5.2.17). Catalysed by 5-hydroxyisourate hydrolase: I35_0788, I35_0789, I35_1954.
(4) 5-Hydroxy-2-oxo-4-ureido-2,5-dihydro-1H-imidazole-5-carboxylate <=> (S)-Allantoin. 5-Hydroxy-2-oxo-4-ureido-2,5-dihydro-1H-imidazole-5-carboxylate <=> (S)-Allantoin + CO2 (R06604, EC 4.1.1.97). Catalysed by 2-oxo-4-hydroxy-4-carboxy-5-ureidoimidazoline decarboxylase: I35_0785, I35_1963.
(5) (S)-Allantoin <=> Allantoate. (S)-Allantoin + H2O <=> Allantoate (R02425, EC 3.5.2.5). Catalysed by allantoinase: Chitooligosaccharide deacetylase (I35_1964).
(6) Allantoate <=> Urea. Allantoate + H2O <=> (S)-Ureidoglycolate + Urea (R02422, EC 3.5.3.4). Catalysed by allantoicase: I35_0495, I35_1962.

Nicotinate degradation, nicotinate => fumarate (module M00622, complete in this genome)
(1) Nicotinate <=> 6-Hydroxynicotinate. Nicotinate + H2O + 2 Ferricytochrome <=> 6-Hydroxynicotinate + 2 Ferrocytochrome + 2 H+ (R09473, EC 1.17.2.1). Catalysed by nicotinate dehydrogenase subunit A: I35_4993, I35_7713; nicotinate dehydrogenase subunit B: I35_4987, I35_4994, I35_7714.
(2) 6-Hydroxynicotinate <=> 2,5-Dihydroxypyridine. 6-Hydroxynicotinate + NADH + Oxygen + H+ <=> 2,5-Dihydroxypyridine + NAD+ + CO2 + H2O (R08764, EC 1.14.13.114). Catalysed by 6-hydroxynicotinate 3-monooxygenase: I35_4992.
(3) 2,5-Dihydroxypyridine <=> N-Formylmaleamic acid. 2,5-Dihydroxypyridine + Oxygen <=> N-Formylmaleamic acid (R09125, EC 1.13.11.9). Catalysed by 2,5-dihydroxypyridine 5,6-dioxygenase: I35_4989.
(4) N-Formylmaleamic acid <=> Maleamate. N-Formylmaleamic acid + H2O <=> Maleamate + Formate (R09126, EC 3.5.1.106). Catalysed by N-formylmaleamate deformylase: I35_4990.
(5) Maleamate <=> Maleic acid. Maleic acid + Ammonia <=> Maleamate + H2O (R03540, EC 3.5.1.107). Catalysed by maleamate amidohydrolase: I35_4988.
(6) Maleic acid <=> Fumarate (R01087, EC 5.2.1.1). Catalysed by maleate isomerase: I35_4991, I35_6166.

Pyrimidine deoxyribonucleotide biosynthesis, UDP => dTTP (module M00938, complete in this genome)
(1) UDP <=> dUDP. Reaction R02018 (I35_0446, nrdB), as in step 7 of module M00053.
(2) dUDP <=> dUTP. Reaction R02331 (ndk), as in step 8 of module M00053.
(3) dUTP <=> dUMP. dUTP + H2O <=> dUMP + Diphosphate (R02100, EC 3.6.1.23). Catalysed by dUTP diphosphatase: dut (I35_2587).
(4) dUMP <=> dTMP. dUMP + 5,10-Methylenetetrahydrofolate <=> Dihydrofolate + dTMP (R02101, EC 2.1.1.45). Catalysed by thymidylate synthase: thyA (I35_0953).
(5) dTMP <=> dTDP. ATP + dTMP <=> ADP + dTDP (R02094, EC 2.7.4.9). Catalysed by dTMP kinase: tmk (I35_1884).
(6) dTDP <=> dTTP. ATP + dTDP <=> ADP + dTTP (R02093, EC 2.7.4.6). Catalysed by nucleoside-diphosphate kinase: ndk.

Adenine ribonucleotide degradation, AMP => Urate (module M00958, complete in this genome)
(1) AMP <=> IMP. Reaction R00181. No gene is listed for this step.
(2) IMP <=> Inosine. IMP + H2O <=> Inosine + Orthophosphate (R01126, EC 3.1.3.5). Catalysed by 5'/3'-nucleotidase: surE (I35_1814), I35_4250.
(3) From the substrate of step 1: AMP <=> Adenosine. AMP + H2O <=> Adenosine + Orthophosphate (R00183, EC 3.1.3.5). Catalysed by 5'/3'-nucleotidase: surE, I35_4250.
(4) Adenosine <=> Inosine. Adenosine + H2O <=> Inosine + Ammonia (R01560, EC 3.5.4.4). Catalysed by purine-nucleoside/S-methyl-5'-thioadenosine phosphorylase / adenosine deaminase: I35_1782.
(5) Inosine <=> Hypoxanthine. Inosine + Orthophosphate <=> Hypoxanthine + alpha-D-Ribose 1-phosphate (R01863, EC 2.4.2.1). Catalysed by purine-nucleoside/S-methyl-5'-thioadenosine phosphorylase / adenosine deaminase: I35_1782; purine/pyrimidine-nucleoside phosphorylase: I35_5597.
(6) Hypoxanthine <=> Xanthine. Hypoxanthine + NAD+ + H2O <=> Xanthine + NADH + H+ (R01768, EC 1.17.1.4). Catalysed by xanthine dehydrogenase YagR molybdenum-binding subunit: yagR; xanthine dehydrogenase YagS FAD-binding subunit: yagS; xanthine dehydrogenase small subunit: xdhA; xanthine dehydrogenase large subunit: xdhB; xanthine dehydrogenase YagT iron-sulfur-binding subunit: yagT, I35_5407.
(7) Xanthine <=> Urate. Reaction R02103 (yagR, yagS, xdhA, xdhB, yagT, I35_5407), as in step 1 of module M00546.

Guanine ribonucleotide biosynthesis, IMP => GDP,GTP (module M00050, complete in this genome)
(1) IMP <=> Xanthosine 5'-phosphate. IMP + NAD+ + H2O <=> Xanthosine 5'-phosphate + NADH + H+ (R01130, EC 1.1.1.205). Catalysed by IMP dehydrogenase: guaB (I35_1988).
(2) Xanthosine 5'-phosphate <=> GMP. ATP + Xanthosine 5'-phosphate + Ammonia <=> AMP + Diphosphate + GMP (R01230, EC 6.3.5.2). Catalysed by GMP synthase (glutamine-hydrolysing): I35_0004, guaA (I35_1986). Alternatively: ATP + Xanthosine 5'-phosphate + L-Glutamine + H2O <=> AMP + Diphosphate + GMP + L-Glutamate (R01231, EC 6.3.5.2). Catalysed by GMP synthase (glutamine-hydrolysing): I35_0004, guaA.
(3) GMP <=> GDP. ATP + GMP <=> ADP + GDP (R00332, EC 2.7.4.8). Catalysed by guanylate kinase: gmk (I35_0857).
(4) GDP <=> GTP. ATP + GDP <=> ADP + GTP (R00330, EC 2.7.4.6). Catalysed by nucleoside-diphosphate kinase: ndk.

Pyrimidine ribonucleotide biosynthesis, UMP => UDP/UTP,CDP/CTP (module M00052, complete in this genome)
(1) UMP <=> UDP. ATP + UMP <=> ADP + UDP (R00158, EC 2.7.4.22). Catalysed by uridylate kinase: pyrH (I35_2015).
(2) UDP <=> UTP. ATP + UDP <=> ADP + UTP (R00156, EC 2.7.4.6). Catalysed by nucleoside-diphosphate kinase: ndk.
(3) UTP <=> CTP. ATP + UTP + Ammonia <=> ADP + Orthophosphate + CTP (R00571, EC 6.3.4.2). Catalysed by CTP synthase: pyrG (I35_2109). Alternatively: ATP + UTP + L-Glutamine + H2O <=> ADP + Orthophosphate + CTP + L-Glutamate (R00573, EC 6.3.4.2). Catalysed by CTP synthase: pyrG.
(4) CTP <=> CDP. ATP + CDP <=> ADP + CTP (R00570, EC 2.7.4.6). Catalysed by nucleoside-diphosphate kinase: ndk.

ADP-LDmanHep biosynthesis, sedoheptulose-7P => ADP-LDmanHep (module M00064, complete in this genome)
(1) Sedoheptulose 7-phosphate <=> D-glycero-beta-D-manno-Heptose 7-phosphate (R05645, EC 5.3.1.28). Catalysed by D-sedoheptulose 7-phosphate isomerase: gmhA (I35_0169).
(2) D-glycero-beta-D-manno-Heptose 7-phosphate <=> D-glycero-beta-D-manno-Heptose 1,7-bisphosphate. ATP + D-glycero-beta-D-manno-Heptose 7-phosphate <=> ADP + D-glycero-beta-D-manno-Heptose 1,7-bisphosphate (R05646, EC 2.7.1.167). Catalysed by D-glycero-beta-D-manno-heptose-7-phosphate kinase: hldA (I35_0918).
(3) D-glycero-beta-D-manno-Heptose 1,7-bisphosphate <=> D-glycero-beta-D-manno-Heptose 1-phosphate. D-glycero-beta-D-manno-Heptose 1,7-bisphosphate + H2O <=> D-glycero-beta-D-manno-Heptose 1-phosphate + Orthophosphate (R05647, EC 3.1.3.82). Catalysed by D-glycero-D-manno-heptose 1,7-bisphosphate phosphatase: I35_2766, I35_7622.
(4) D-glycero-beta-D-manno-Heptose 1-phosphate <=> ADP-D-glycero-beta-D-manno-heptose. ATP + D-glycero-beta-D-manno-Heptose 1-phosphate <=> Diphosphate + ADP-D-glycero-beta-D-manno-heptose (R05644, EC 2.7.7.70). Catalysed by D-glycero-beta-D-manno-heptose 1-phosphate adenylyltransferase: I35_2974.
(5) ADP-D-glycero-beta-D-manno-heptose <=> ADP-L-glycero-beta-D-manno-heptose (R05176, EC 5.1.3.20). Catalysed by ADP-L-glycero-D-manno-heptose 6-epimerase: hldD (I35_0919).

Tyrosine degradation, tyrosine => homogentisate (module M00044, complete in this genome)
(1) L-Tyrosine <=> 3-(4-Hydroxyphenyl)pyruvate. L-Tyrosine + 2-Oxoglutarate <=> 3-(4-Hydroxyphenyl)pyruvate + L-Glutamate (R00734, EC 2.6.1.57, 2.6.1.9). Catalysed by histidinol-phosphate aminotransferase: hisC, I35_2872; aromatic-amino-acid transaminase: tyrB (I35_2230), tyrB (I35_5332).
(2) 3-(4-Hydroxyphenyl)pyruvate <=> Homogentisate. 3-(4-Hydroxyphenyl)pyruvate + Oxygen <=> Homogentisate + CO2 (R02521, EC 1.13.11.27). Catalysed by 4-hydroxyphenylpyruvate dioxygenase: hppD (I35_0198), I35_5376.
(3) Homogentisate <=> 4-Maleylacetoacetate. Homogentisate + Oxygen <=> 4-Maleylacetoacetate (R02519, EC 1.13.11.5). Catalysed by homogentisate 1,2-dioxygenase: hmgA (I35_0673).
(4) 4-Maleylacetoacetate <=> 4-Fumarylacetoacetate (R03181, EC 5.2.1.2). Catalysed by maleylacetoacetate isomerase: I35_2877, mhbI (I35_5122).
(5) 4-Fumarylacetoacetate <=> Acetoacetate + Fumarate. Acetoacetate + Fumarate <=> 4-Fumarylacetoacetate + H2O (R01364, EC 3.7.1.2). Catalysed by fumarylacetoacetase: I35_0674; fumarylacetoacetate (FAA) hydrolase: I35_2978.

Histidine degradation, histidine => N-formiminoglutamate => glutamate (module M00045, complete in this genome)
(1) L-Histidine <=> Urocanate. L-Histidine <=> Urocanate + Ammonia (R01168, EC 4.3.1.3). Catalysed by histidine ammonia-lyase: hutH (I35_2174), I35_7111.
(2) Urocanate <=> 4-Imidazolone-5-propanoate. 4-Imidazolone-5-propanoate <=> Urocanate + H2O (R02914, EC 4.2.1.49). Catalysed by urocanate hydratase: hutU (I35_2172).
(3) 4-Imidazolone-5-propanoate <=> N-Formimino-L-glutamate. 4-Imidazolone-5-propanoate + H2O <=> N-Formimino-L-glutamate (R02288, EC 3.5.2.7). Catalysed by imidazolonepropionase: I35_2170.
(4) N-Formimino-L-glutamate <=> N-Formyl-L-glutamate. N-Formimino-L-glutamate + H2O <=> N-Formyl-L-glutamate + Ammonia (R02286, EC 3.5.3.13). Catalysed by formimidoylglutamate deiminase: I35_2169.
(5) N-Formyl-L-glutamate <=> L-Glutamate. N-Formyl-L-glutamate + H2O <=> Formate + L-Glutamate (R00525, EC 3.5.1.68). Catalysed by N-formylglutamate deformylase: I35_2168.

Pantothenate biosynthesis, valine/L-aspartate => pantothenate (module M00119, complete in this genome)
(1) L-Valine <=> 3-Methyl-2-oxobutanoic acid. Reaction R01214 (ilvE), as in step 5 of module M00019.
(2) 3-Methyl-2-oxobutanoic acid <=> 2-Dehydropantoate. 5,10-Methylenetetrahydrofolate + 3-Methyl-2-oxobutanoic acid + H2O <=> Tetrahydrofolate + 2-Dehydropantoate (R01226, EC 2.1.2.11). Catalysed by 3-methyl-2-oxobutanoate hydroxymethyltransferase: panB (I35_0610), I35_4373.
(3) 2-Dehydropantoate <=> (R)-Pantoate. (R)-Pantoate + NADP+ <=> 2-Dehydropantoate + NADPH + H+ (R02472, EC 1.1.1.169). Catalysed by 2-dehydropantoate 2-reductase: I35_1922, I35_2610, I35_2651, I35_5856, I35_7268, I35_7381.
(4) New starting compound: L-Aspartate <=> beta-Alanine. L-Aspartate <=> beta-Alanine + CO2 (R00489, EC 4.1.1.11). Catalysed by aspartate 1-decarboxylase: panD (I35_2513).
(5) (R)-Pantoate + beta-Alanine <=> Pantothenate. ATP + (R)-Pantoate + beta-Alanine <=> AMP + Diphosphate + Pantothenate (R02473, EC 6.3.2.1). Catalysed by pantoate--beta-alanine ligase: panC (I35_2512).

Coenzyme A biosynthesis, pantothenate => CoA (module M00120, complete in this genome)
(1) Pantothenate <=> D-4'-Phosphopantothenate. ATP + Pantothenate <=> ADP + D-4'-Phosphopantothenate (R03018, EC 2.7.1.33). Catalysed by type III pantothenate kinase: I35_2972.
(2) D-4'-Phosphopantothenate <=> (R)-4'-Phosphopantothenoyl-L-cysteine. CTP + D-4'-Phosphopantothenate + L-Cysteine <=> CMP + Diphosphate + (R)-4'-Phosphopantothenoyl-L-cysteine (R04231, EC 6.3.2.5). Catalysed by phosphopantothenoylcysteine decarboxylase / phosphopantothenate---cysteine ligase: dfp (I35_2586).
